gapfilled (petemeng/metagenomics-best-practices): Arginine and proline metabolism
Organism: an organism or community that the file does not name
23 reactions and 21 genes.
The model file names no subsystems; reactions are grouped by the subsystem or pathway that their identifiers have in BiGG, VMH, KEGG or MetaCyc, so a group may be only a fragment of its pathway.

1. Acetylornithine deacetylase (ACODA), EC 3.5.1.14, 3.5.1.16
   N2-Acetyl-L-ornithine + H2O => Acetate + Ornithine  (cytosol)
   Genes: SGB_002__k141_42102_15
   Rhea 15941, 15942; KEGG R00669; MetaNetX MNXR95377

2. Ornithine carbamoyltransferase (OCBT), EC 2.1.3.3
   Carbamoyl phosphate + Ornithine <=> L-Citrulline + H+ + Phosphate  (cytosol)
   Genes: SGB_002__k141_50134_85
   Rhea 19513, 19514; KEGG R01398; MetaNetX MNXR102137

3. Argininosuccinate synthase (ARGSS), EC 6.3.4.5
   L-Aspartate + ATP + L-Citrulline => AMP + N(omega)-(L-Arginino)succinate + H+ + Diphosphate  (cytosol)
   Genes: SGB_002__k141_50134_86
   Rhea 10932, 10933; KEGG R01954; MetaNetX MNXR138060

4. Argininosuccinate lyase (ARGSL), EC 4.3.2.1
   N(omega)-(L-Arginino)succinate <=> L-Arginine + Fumarate  (cytosol)
   Genes: SGB_002__k141_32645_28
   Rhea 24020, 24021; KEGG R01086; MetaNetX MNXR138059

5. Ornithine Decarboxylase (ORNDC), EC 4.1.1.17
   H+ + Ornithine => CO2 + Putrescine  (cytosol)
   Genes: SGB_002__k141_2431_26
   Rhea 22964, 22965; KEGG R00670; MetaNetX MNXR102209

6. Putrescine Transaminase (PTRCTA), EC 2.6.1.29, 2.6.1.82
   2-Oxoglutarate + Putrescine => 4-Aminobutanal + L-Glutamate  (cytosol)
   Genes: SGB_002__k141_26498_12
   Rhea 23816, 23817; KEGG R01155; MetaNetX MNXR103337

7. N-acetylglutamate synthase (ACGS), EC 2.3.1.1
   Acetyl-CoA + L-Glutamate => N-Acetyl-L-glutamate + CoA + H+  (cytosol)
   Genes: SGB_002__k141_42102_15 or SGB_002__k141_49171_13 or SGB_002__k141_50134_125
   Rhea 24292, 24293; KEGG R00259; MetaNetX MNXR95259

8. Acetylglutamate kinase (ACGK), EC 2.7.2.8
   N-Acetyl-L-glutamate + ATP => N-Acetyl-L-glutamyl 5-phosphate + ADP  (cytosol)
   Genes: SGB_002__k141_29181_43
   Rhea 14629, 14630; KEGG R02649; MetaNetX MNXR95256

9. N-acetyl-g-glutamyl-phosphate reductase (AGPR), EC 1.2.1.38
   N-Acetyl-L-glutamate 5-semialdehyde + NADP+ + Phosphate <=> N-Acetyl-L-glutamyl 5-phosphate + H+ + NADPH  (cytosol)
   Genes: SGB_002__k141_50134_40
   Rhea 21588, 21589; KEGG R03443; MetaNetX MNXR95530

10. Acetylornithine transaminase (ACOTA), EC 2.6.1.11
   N2-Acetyl-L-ornithine + 2-Oxoglutarate <=> N-Acetyl-L-glutamate 5-semialdehyde + L-Glutamate  (cytosol)
   Genes: SGB_002__k141_50134_84
   Rhea 18049, 18050; KEGG R02283; MetaNetX MNXR95388

11. Glutamate 5-kinase (GLU5K), EC 2.7.2.11
   ATP + L-Glutamate => ADP + L-Glutamate 5-phosphate  (cytosol)
   Genes: SGB_002__k141_10972_57
   Rhea 14877, 14878; KEGG R00239; MetaNetX MNXR100277

12. Glutamate-5-semialdehyde dehydrogenase (G5SD), EC 1.2.1.41
   L-Glutamate 5-phosphate + H+ + NADPH => L-Glutamate 5-semialdehyde + NADP+ + Phosphate  (cytosol)
   Genes: SGB_002__k141_38696_34
   Rhea 19541, 19542; KEGG R03313; MetaNetX MNXR99896

13. L-glutamate 5-semialdehyde dehydratase (spontaneous) (G5SADs)
   L-Glutamate 5-semialdehyde => 1-Pyrroline-5-carboxylate + H2O + H+  (cytosol)
   Genes: none (spontaneous)
   Rhea 28234, 28235; KEGG R03314; MetaNetX MNXR99897

14. Pyrroline-5-carboxylate reductase (P5CR), EC 1.5.1.2
   1-Pyrroline-5-carboxylate + 2 H+ + NADPH => NADP+ + L-Proline  (cytosol)
   Genes: SGB_002__k141_31077_7
   Rhea 14109, 14110; KEGG R01251; MetaNetX MNXR102302

15. Pyrroline-5-carboxylate reductase(nadh) (P5CRx), EC 1.5.1.2, 1.5.99.8
   1-Pyrroline-5-carboxylate + 2 H+ + NADH => NAD+ + L-Proline  (cytosol)
   Genes: SGB_002__k141_31077_7
   Rhea 14105, 14106; KEGG R01248; MetaNetX MNXR102303

16. Agmatinase (AGMT), EC 3.5.3.11
   Agmatine + H2O => Putrescine + Urea  (cytosol)
   Genes: SGB_002__k141_40894_31
   Rhea 13929, 13930; KEGG R01157; MetaNetX MNXR95554

17. Aminopeptidase (pro-gly) (AMPTASEPG)
   H2O + L-Prolinylglycine => Glycine + L-Proline  (cytosol)
   Genes: SGB_002__k141_21507_84 or SGB_002__k141_23338_43
   Rhea 28799, 28800; MetaNetX MNXR95829

18. Carbamoyl-phosphate synthase (glutamine-hydrolysing) (CBPS), EC 6.3.5.5
   2 ATP + L-Glutamine + H2O + Bicarbonate => 2 ADP + Carbamoyl phosphate + L-Glutamate + 2 H+ + Phosphate  (cytosol)
   Genes: SGB_002__k141_13458_3 or SGB_002__k141_45374_31 or SGB_002__k141_45374_32 or (SGB_002__k141_45374_31 and SGB_002__k141_45374_32)
   Rhea 18633, 18634; KEGG R00575; MetaNetX MNXR96485

19. Succinate-semialdehyde dehydrogenase (NAD) (SSALx), EC 1.2.1.16, 1.2.1.24
   H2O + NAD+ + Succinic semialdehyde => 2 H+ + NADH + Succinate  (cytosol)
   Genes: SGB_002__k141_48685_4
   Rhea 13217, 13218; KEGG R00713; MetaNetX MNXR104540

20. Succinate-semialdehyde dehydrogenase (NADP) (SSALy), EC 1.2.1.16, 1.2.1.79
   H2O + NADP+ + Succinic semialdehyde => 2 H+ + NADPH + Succinate  (cytosol)
   Genes: SGB_002__k141_48685_4
   Rhea 13213, 13214; KEGG R00714; MetaNetX MNXR104541

21. Trans-4-Hydroxy-L-proline:NAD+ 5-oxidoreductase Arginine and proline metabolism EC:1.5.1.2 (HPROx), EC 1.5.1.12
   Trans 4 Hydroxy L proline + NAD+ <=> L 1 Pyrroline 3 hydroxy 5 carboxylate + 2 H+ + NADH  (cytosol)
   KEGG R03291; MetaNetX MNXR100698

22. PY5CCR
   L 1 Pyrroline 3 hydroxy 5 carboxylate + NADH + 2 H+ => Trans 4 Hydroxy L proline + NAD+  (cytosol)
   Genes: SGB_002__k141_31077_7

23. PY5CCR2
   L 1 Pyrroline 3 hydroxy 5 carboxylate + NADPH + 2 H+ => Trans 4 Hydroxy L proline + NADP+  (cytosol)
   Genes: SGB_002__k141_31077_7